Butanoate metabolism - Cupriavidus sp. KK10
KEGG pathway cuk00650
Organism: Cupriavidus sp. KK10 (Prokaryotes > Bacteria > Betaproteobacteria > Cupriavidus)
Projected from a reference pathway through KEGG orthologs, so not all of it need apply to this organism.
Class: Metabolism > Carbohydrate metabolism

[GABA (gamma-Aminobutyrate) shunt (module M00027, complete in this genome)]
1. L-Glutamate => 4-Aminobutanoate. L-Glutamate <=> 4-Aminobutanoate + CO2 (R00261, EC 4.1.1.15). Catalysed by glutamate decarboxylase: panP (KB879_21400).
2. 4-Aminobutanoate <=> Succinate semialdehyde. 4-Aminobutanoate + 2-Oxoglutarate <=> Succinate semialdehyde + L-Glutamate (R01648, EC 2.6.1.19). Catalysed by 4-aminobutyrate aminotransferase: KB879_09695.
3. Succinate semialdehyde => Succinate. Succinate semialdehyde + NAD+ + H2O <=> Succinate + NADH + H+ (R00713, EC 1.2.1.16). Catalysed by succinate-semialdehyde dehydrogenase / glutarate-semialdehyde dehydrogenase: KB879_09700, KB879_10675, gabD (KB879_12875), KB879_15435, KB879_33705, KB879_34450. Alternatively: Succinate semialdehyde + NADP+ + H2O <=> Succinate + NADPH + H+ (R00714, EC 1.2.1.16, 1.2.1.79). Catalysed by succinate-semialdehyde dehydrogenase / glutarate-semialdehyde dehydrogenase: KB879_09700, KB879_10675, gabD, KB879_15435, KB879_33705, KB879_34450.

[Ketone body biosynthesis, acetyl-CoA => acetoacetate/3-hydroxybutyrate/acetone (module M00088, partly present)]
1. Acetyl-CoA <=> Acetoacetyl-CoA. 2 Acetyl-CoA <=> CoA + Acetoacetyl-CoA (R00238, EC 2.3.1.9). Catalysed by acetyl-CoA C-acetyltransferase: KB879_20755, KB879_20785, KB879_21250, KB879_00735, KB879_06705, KB879_07410, KB879_07440, KB879_07885, KB879_11740, KB879_13790, KB879_13825, KB879_34960, KB879_34965, KB879_35035, KB879_37305, KB879_33320.
2. Acetoacetyl-CoA + Acetyl-CoA => (S)-3-Hydroxy-3-methylglutaryl-CoA. Reaction R01978. No gene is listed for this step.
3. (S)-3-Hydroxy-3-methylglutaryl-CoA => Acetoacetate + Acetyl-CoA. (S)-3-Hydroxy-3-methylglutaryl-CoA <=> Acetyl-CoA + Acetoacetate (R01360, EC 4.1.3.4). Catalysed by hydroxymethylglutaryl-CoA lyase: KB879_17335, KB879_23830, KB879_20500, KB879_22130, KB879_00815.
4. Acetoacetate <=> (R)-3-Hydroxybutanoate. (R)-3-Hydroxybutanoate + NAD+ <=> Acetoacetate + NADH + H+ (R01361, EC 1.1.1.30). Catalysed by 3-hydroxybutyrate dehydrogenase: KB879_21500, KB879_06875.
5. From the product of step 3: Acetoacetate => Acetone. Reaction R01366. No gene is listed for this step.

[Further reactions]
* Acetoacetate <=> Acetoacetyl-CoA. Succinyl-CoA + Acetoacetate <=> Succinate + Acetoacetyl-CoA (R00410, EC 2.8.3.5). Catalysed by 3-oxoacid CoA-transferase subunit A: KB879_06855; 3-oxoacid CoA-transferase subunit B: KB879_06860.
* Acetoacetate => Acetoacetyl-CoA. ATP + Acetoacetate + CoA <=> AMP + Diphosphate + Acetoacetyl-CoA (R01357, EC 6.2.1.16). Catalysed by acetoacetyl-CoA synthetase: KB879_26230.
* Succinate <=> Fumarate. Quinone + Succinate <=> Hydroquinone + Fumarate (R02164, EC 1.3.5.1). Catalysed by succinate dehydrogenase flavoprotein subunit: KB879_25060; succinate dehydrogenase iron-sulfur subunit: KB879_25055; succinate dehydrogenase cytochrome b subunit: sdhC (KB879_25070); succinate dehydrogenase membrane anchor subunit: sdhD (KB879_25065).
* (R)-Malate <=> Pyruvate. (R)-Malate + NAD+ <=> Pyruvate + CO2 + NADH + H+ (R00215, EC 1.1.1.83). Catalysed by tartrate dehydrogenase/decarboxylase / D-malate dehydrogenase: KB879_22725, KB879_02760, KB879_34460.
* Pyruvate => (S)-2-Acetolactate. (S)-2-Acetolactate + CO2 <=> 2 Pyruvate (R00226, EC 2.2.1.6). Catalysed by acetolactate synthase I/II/III large subunit: KB879_23060, KB879_20380, KB879_21105, KB879_05150; acetolactate synthase I/III small subunit: ilvN (KB879_05155).
* Butanal => Butanoyl-CoA. Butanal + CoA + NAD+ <=> Butanoyl-CoA + NADH + H+ (R01172, EC 1.2.1.10, 1.2.1.87). Catalysed by acetaldehyde dehydrogenase: KB879_20205, KB879_31600; acetaldehyde/propanal dehydrogenase: KB879_20420.
* Butanoyl-CoA => Crotonoyl-CoA. Butanoyl-CoA + FAD <=> FADH2 + Crotonoyl-CoA (R01175, EC 1.3.8.1). Catalysed by butyryl-CoA dehydrogenase: KB879_00745.
* Crotonoyl-CoA <=> (S)-3-Hydroxybutanoyl-CoA. (S)-3-Hydroxybutanoyl-CoA <=> Crotonoyl-CoA + H2O (R03026, EC 4.2.1.17). Catalysed by enoyl-CoA hydratase: KB879_28845, KB879_37310.
* (S)-3-Hydroxybutanoyl-CoA <=> Acetoacetyl-CoA. (S)-3-Hydroxybutanoyl-CoA + NAD+ <=> Acetoacetyl-CoA + NADH + H+ (R01975, EC 1.1.1.35). Catalysed by 3-hydroxyacyl-CoA dehydrogenase: KB879_02680, KB879_07875.
* (S)-3-Hydroxybutanoyl-CoA <=> Acetoacetyl-CoA. (S)-3-Hydroxybutanoyl-CoA + NADP+ <=> Acetoacetyl-CoA + NADPH + H+ (R01976, EC 1.1.1.157). Catalysed by 3-hydroxybutyryl-CoA dehydrogenase: KB879_01470, KB879_05480, KB879_13395.
* (R)-3-Hydroxybutanoyl-CoA <=> Acetoacetyl-CoA. (R)-3-Hydroxybutanoyl-CoA + NADP+ <=> Acetoacetyl-CoA + NADPH + H+ (R01977, EC 1.1.1.36). Catalysed by acetoacetyl-CoA reductase: phbB (KB879_22825), KB879_07415, phbB (KB879_37880).
* (R)-3-Hydroxybutanoyl-CoA <=> Crotonoyl-CoA. (R)-3-Hydroxybutanoyl-CoA <=> Crotonoyl-CoA + H2O (R03027, EC 4.2.1.55). Catalysed by 3-hydroxybutyryl-CoA dehydratase: KB879_34190.
* (R)-3-Hydroxybutanoyl-CoA <=> Poly-beta-hydroxybutyrate. n (R)-3-Hydroxybutanoyl-CoA <=> Poly-beta-hydroxybutyrate + n CoA (R04254, EC 2.3.1.304). Catalysed by poly[(R)-3-hydroxyalkanoate] polymerase subunit PhaC: KB879_21620, KB879_07405, KB879_37875.
* Poly-beta-hydroxybutyrate <=> (R)-3-((R)-3-Hydroxybutanoyloxy)butanoate. Poly-beta-hydroxybutyrate + H2O <=> Poly[(R)-3-hydroxybutanoate]x + (R)-3-((R)-3-Hydroxybutanoyloxy)butanoate (R05118, EC 3.1.1.75). Catalysed by poly(3-hydroxybutyrate) depolymerase: KB879_17130, phaZ (KB879_26240), KB879_05720, KB879_09845, KB879_36750, KB879_36755.
* (R)-3-((R)-3-Hydroxybutanoyloxy)butanoate <=> (R)-3-Hydroxybutanoate. (R)-3-((R)-3-Hydroxybutanoyloxy)butanoate + H2O <=> 2 (R)-3-Hydroxybutanoate (R00048, EC 3.1.1.22). Catalysed by hydroxybutyrate-dimer hydrolase: phaZ2 (KB879_23160).
* 4-Hydroxybutanoic acid <=> Succinate semialdehyde. 4-Hydroxybutanoic acid + NAD+ <=> Succinate semialdehyde + NADH + H+ (R01644, EC 1.1.1.61). Catalysed by 4-hydroxybutyrate dehydrogenase: KB879_07945, KB879_34200, KB879_16100.
* Maleic acid <=> Fumarate (R01087, EC 5.2.1.1). Catalysed by maleate isomerase: KB879_00260, KB879_04560, KB879_08775, KB879_12710, KB879_15795.
* 2-Hydroxyglutarate <=> 2-Hydroxyglutaryl-CoA. Acetyl-CoA + 2-Hydroxyglutarate <=> Acetate + 2-Hydroxyglutaryl-CoA (R04000, EC 2.8.3.12). Catalysed by glutaconate CoA-transferase, subunit B: KB879_20725.
* Succinyl-CoA <=> Succinate. Succinyl-CoA + Acetate <=> Acetyl-CoA + Succinate (R10343, EC 2.8.3.18). Catalysed by succinyl-CoA:acetate CoA-transferase: KB879_07000.

[Modules complete in this genome]
* GABA (gamma-Aminobutyrate) shunt (M00027)
